"Pyrimidine metabolism" in an organism or community that the file does not name
Subsystem of iCbes, Genome-scale metabolic model of Cladicellulosiruptor bescii (zhanglab/GEM-iCbes), a genome-scale metabolic model of an organism or community that the file does not name. It holds 34 reactions and 23 genes.

- ATP + UDP <=> ADP + UTP in the cytosol. ATP:UDP phosphotransferase (EC 2.7.4.6), no gene assigned.
- H2O + ATP + L-Glutamine + UTP => ADP + Orthophosphate + L-Glutamate + CTP + 2 H+ in the cytosol. UTP:L-glutamine amido-ligase (ADP-forming) (EC 6.3.4.2), encoded by Athe_0078.
- H2O + 2 ATP + L-Glutamine + HCO3- <=> 2 ADP + Orthophosphate + L-Glutamate + 2 H+ + Carbamoyl phosphate in the cytosol. HCO3-:L-glutamine amido-ligase (ADP-forming, carbamate-phosphorylating) (EC 6.3.5.5), encoded by (Athe_1378 or Athe_1541) and Athe_1540.
- L-Aspartate + Carbamoyl phosphate <=> Orthophosphate + H+ + N-Carbamoyl-L-aspartate in the cytosol. carbamoyl-phosphate:L-aspartate carbamoyltransferase (EC 2.1.3.2), encoded by Athe_1375.
- H2O + (S)-Dihydroorotate <=> H+ + N-Carbamoyl-L-aspartate in the cytosol. (S)-dihydroorotate amidohydrolase (EC 3.5.2.3), encoded by Athe_1376.
- H2O + CTP => Diphosphate + CMP + H+ in the cytosol. CTP diphosphohydrolase (diphosphate-forming) (EC 3.6.1.8), encoded by Athe_0647. PMID 12657645.
- ATP + CDP <=> ADP + CTP in the cytosol. ATP:CDP phosphotransferase (EC 2.7.4.6), no gene assigned.
- Formate + CTP + H+ <=> H2O + CO2 + dCTP in the cytosol. CTP:formate 2'-oxidoreductase (EC 1.1.98.6), encoded by Athe_0548.
- H2O + dCTP => Diphosphate + H+ + dCMP in the cytosol. dCTP nucleotidohydrolase (EC 3.6.1.8), encoded by Athe_0647. PMID 12657645.
- H2O + dCMP => Ammonia + dUMP in the cytosol. dCMP aminohydrolase (EC 3.5.4.12), encoded by Athe_0634.
- ATP + dUMP => ADP + dUDP in the cytosol. ATP:dUMP phosphotransferase (EC 2.7.4.4, 2.7.4.9), encoded by Athe_0512.
- H2O + dUTP <=> Diphosphate + H+ + dUMP in the cytosol. dUTP nucleotidohydrolase (EC 3.6.1.23, 3.6.1.-), encoded by Athe_1418.
- NADPH + H+ + 5,10-Methylenetetrahydrofolate + dUMP <=> NADP+ + Tetrahydrofolate + dTMP in the cytosol. 5,10-methylenetetrahydrofolate,NADPH:dUMP C-methyltransferase (EC 2.1.1.148), encoded by Athe_2044.
- ATP + dTMP => ADP + dTDP in the cytosol. ATP:dTMP phosphotransferase (EC 2.7.4.9, 2.7.4.12), encoded by Athe_0512.
- ATP + dTDP <=> ADP + dTTP in the cytosol. ATP:dTDP phosphotransferase (EC 2.7.4.6), no gene assigned.
- H2O + dTTP => Diphosphate + H+ + dTMP in the cytosol. dTTP diphosphohydrolase (EC 3.6.1.8), encoded by Athe_0647. PMID 12657645.
- ATP + dCMP <=> ADP + dCDP in the cytosol. ATP:dCMP phosphotransferase (EC 2.7.4.14, 2.7.4.25), encoded by Athe_1325.
- H2O + UTP => Diphosphate + H+ + UMP in the cytosol. Uridine triphosphate pyrophosphohydrolase (EC 3.6.1.8), encoded by Athe_0647. PMID 12657645.
- ATP + UMP <=> ADP + UDP in the cytosol. ATP:UMP phosphotransferase (EC 2.7.4.4, 2.7.4.14, 2.7.4.22), encoded by Athe_1814.
- Formate + UTP + H+ <=> H2O + CO2 + dUTP in the cytosol. UTP:formate 2'-oxidoreductase (EC 1.1.98.6), encoded by Athe_0548.
- ATP + CMP <=> ADP + CDP in the cytosol. ATP:CMP phosphotransferase (EC 2.7.4.14, 2.7.4.25), encoded by Athe_1325.
- GTP + Cytidine => GDP + CMP + H+ in the cytosol. GTP:cytidine 5'-phosphotransferase (EC 2.7.1.48), encoded by Athe_0531.
- H+ + Orotidine 5'-phosphate => CO2 + UMP in the cytosol. orotidine-5'-phosphate carboxy-lyase (UMP-forming) (EC 4.1.1.23), encoded by Athe_1377.
- Orthophosphate + Thymidine <=> Thymine + 2-Deoxy-D-ribose 1-phosphate in the cytosol. thymidine:phosphate deoxy-alpha-D-ribosyltransferase (EC 2.4.2.2, 2.4.2.4), encoded by Athe_1775.
- Orthophosphate + Deoxyuridine <=> Uracil + 2-Deoxy-D-ribose 1-phosphate in the cytosol. deoxyuridine:orthophosphate 2-deoxy-D-ribosyltransferase (EC 2.4.2.1, 2.4.2.2, 2.4.2.3, 2.4.2.4), encoded by Athe_1772 or Athe_1775.
- Uracil + 5-Phospho-alpha-D-ribose 1-diphosphate => Diphosphate + UMP in the cytosol. UMP:diphosphate phospho-alpha-D-ribosyltransferase (EC 2.4.2.9), encoded by Athe_0633.
- Orthophosphate + Uridine <=> Uracil + alpha-D-Ribose 1-phosphate in the cytosol. uridine:phosphate alpha-D-ribosyltransferase (EC 2.4.2.2, 2.4.2.3), encoded by Athe_1775.
- Orthophosphate + Cytidine <=> Cytosine + alpha-D-Ribose 1-phosphate in the cytosol. Cytidine:orthophosphate alpha-D-ribosyltransferase (EC 2.4.2.2), encoded by Athe_1775.
- NAD+ + (S)-Dihydroorotate <=> NADH + H+ + Orotate in the cytosol. (S)-dihydroorotate:NAD+ oxidoreductase (EC 1.3.1.14), encoded by Athe_1380 and Athe_1379.
- Diphosphate + Orotidine 5'-phosphate <=> 5-Phospho-alpha-D-ribose 1-diphosphate + Orotate in the cytosol. Orotidine-5'-phosphate:diphosphate phospho-alpha-D-ribosyl-transferase (EC 2.4.2.10), encoded by Athe_1382.
- H2O + Cytidine => Ammonia + Uridine in the cytosol. Cytidine aminohydrolase (EC 3.5.4.5), encoded by Athe_1777.
- ATP + Uridine => ADP + H+ + UMP in the cytosol. ATP:uridine 5'-phosphotransferase (EC 2.7.1.48, 2.7.1.213), encoded by Athe_0531.
- GTP + Uridine => GDP + H+ + UMP in the cytosol. GTP:uridine 5'-phosphotransferase (EC 2.7.1.48), encoded by Athe_0531.
- H2O + Deoxycytidine <=> Ammonia + Deoxyuridine in the cytosol. deoxycytidine aminohydrolase (EC 3.5.4.5), encoded by Athe_1777.